Cysteine and methionine metabolism in an organism or community that the file does not name
Subsystem of modelColonErrors (franciscozorrilla/Chalmers-iGEM2018), a genome-scale metabolic model of an organism or community that the file does not name. It holds 26 reactions.

1. HMR_3877, EC 3.3.1.1
   H2O + SAH => adenosine + homocysteine  (cytosol)

2. HMR_3879, EC 4.2.1.22
   homocysteine + serine => H2O + L-cystathionine  (cytosol)

3. HMR_3881, EC 4.4.1.1
   H2O + L-cystathionine => 2-oxobutyrate + cysteine + NH3  (cytosol)

4. HMR_3912, EC 2.6.1.1, 2.6.1.3
   AKG + cysteine <=> glutamate + mercaptopyruvate  (cytosol)

5. HMR_8066, EC 2.6.1.1, 2.6.1.3
   3-sulfopyruvate + glutamate <=> AKG + L-cysteate  (cytosol)

6. HMR_3928, EC 2.8.1.2
   mercaptopyruvate + sulfite => H2S2O3 + pyruvate  (cytosol)

7. 3-Mercaptopyruvate:Cyanide Sulfurtransferase (HMR_6515), EC 2.8.1.2
   mercaptopyruvate + sulfite => pyruvate + thiosulfate  (cytosol)

8. HMR_6518, EC 2.8.1.2
   hydrogen-cyanide + mercaptopyruvate => pyruvate + thiocyanate  (cytosol)

9. HMR_6519, EC 1.1.1.27
   3-mercaptolactate + NAD+ <=> H+ + mercaptopyruvate + NADH  (cytosol)

10. HMR_4302, EC 4.4.1.1, 4.4.1.8
   cysteine + H2O => H2S + NH3 + pyruvate  (cytosol)

11. HMR_4323, EC 4.2.1.22
   H2S + serine => cysteine + H2O  (cytosol)

12. HMR_3917, EC 2.1.1.13
   5-methyl-THF + homocysteine => methionine + THF  (cytosol)

13. HMR_3875, EC 2.5.1.6
   ATP + H2O + methionine => Pi + PPi + SAM  (cytosol)

14. HMR_5390, EC 1.4.3.2
   H2O + methionine + O2 => 4-methylthio-2-oxobutanoic acid + H2O2 + NH3  (cytosol)

15. HMR_3995, EC 1.8.1.9
   cystine + H+ + NADPH => 2 cysteine + NADP+  (cytosol)

16. HMR_5385, EC 5.3.1.23
   methylthioribose-1p => S-methyl-5-thio-D-ribulose-1-phosphate  (cytosol)

17. HMR_5386, EC 4.2.1.109
   S-methyl-5-thio-D-ribulose-1-phosphate => 2,3-diketo-5-methylthiopentyl-1-phosphate + H2O  (cytosol)

18. 5- (Methylthio)-2, 3-Dioxopentyl-Phosphate Phosphohydrolase (Isomerizing) (HMR_5387), EC 3.1.3.77
   2,3-diketo-5-methylthiopentyl-1-phosphate + H2O => 1,2-dihydroxy-5-(methylthio)pent-1-en-3-one + Pi  (cytosol)

19. HMR_5388, EC 1.13.11.53, 1.13.11.54
   1,2-dihydroxy-5-(methylthio)pent-1-en-3-one + O2 => 3-(methylthio)propionic acid + CO + formate  (cytosol)

20. 1, 2-Dihydroxy-5- (Methylthio)Pent-1-En-3-One:Oxygen Oxidoreductase (Formate-Forming) (HMR_5389), EC 1.13.11.54
   1,2-dihydroxy-5-(methylthio)pent-1-en-3-one + O2 => 4-methylthio-2-oxobutanoic acid + formate  (cytosol)

21. HMR_6520, EC 2.8.1.1
   hydrogen-cyanide + thiosulfate <=> sulfite + thiocyanate  (mitochondria)

22. HMR_4189, EC 1.8.3.1
   H2O + O2 + sulfite => H2O2 + sulfate  (mitochondria)

23. HMR_8068, EC 1.1.1.37
   (S)-3-sulfolactate + NAD+ <=> 3-sulfopyruvate + H+ + NADH  (cytosol)

24. HMR_8069, EC 1.1.1.37
   (S)-3-sulfolactate + NAD+ <=> 3-sulfopyruvate + H+ + NADH  (mitochondria)

25. HMR_8067, EC 2.6.1.1, 2.6.1.3
   3-sulfopyruvate + glutamate <=> AKG + L-cysteate  (mitochondria)

26. HMR_8641, EC 2.1.1.37
   DNA + SAM => DNA-5-methylcytosine + H+ + SAH  (nucleus)